Metabolic pathways - Prosopis cineraria (part 11 of 14)
KEGG pathway pcin01100
Organism: Prosopis cineraria (Eukaryotes > Plants > Eudicots > Pea family)
Genes are placed on KEGG's reference pathway by orthology. The organism may not use every step.

Further reactions:
* UDP-glucose <=> D-Glucose 1-phosphate. UDP-glucose + H2O <=> UMP + D-Glucose 1-phosphate (R00287, EC 3.6.1.9). Catalysed by ectonucleotide pyrophosphatase/phosphodiesterase family member 1/3: 129303719.
* Sucrose <=> D-Glucose + D-Fructose. Sucrose + H2O <=> D-Fructose + D-Glucose (R00801, EC 3.2.1.20, 3.2.1.26). Catalysed by alpha-glucosidase: 129306362, 129307295; beta-fructofuranosidase: 129290881, 129291234, 129291300, 129300284, 129307287, 129314973, 129321245; beta-fructofuranosidase: 129285547, 129293498, 129293507, 129306667, 129307752, 129313569, 129320029.
* alpha,alpha-Trehalose <=> D-Glucose. alpha,alpha-Trehalose + H2O <=> 2 D-Glucose (R00010, EC 3.2.1.28). Catalysed by alpha,alpha-trehalase: 129321496, 129322823.
* UDP-glucose <=> Sucrose. UDP-glucose + D-Fructose <=> UDP + Sucrose (R00806, EC 2.4.1.13). Catalysed by sucrose synthase: 129296330, 129303231, 129305712, 129308377, 129314448, 129317877.
* UDP-glucose <=> alpha,alpha'-Trehalose 6-phosphate. UDP-glucose + alpha-D-Glucose 6-phosphate <=> UDP + alpha,alpha'-Trehalose 6-phosphate (R02737, EC 2.4.1.15). Catalysed by trehalose 6-phosphate synthase/phosphatase: 129285530, 129297442, 129299505, 129304585, 129309610, 129309928, 129311245, 129311428, 129313181, 129313392, 129314854, 129315450, 129322201.
* alpha,alpha'-Trehalose 6-phosphate <=> alpha,alpha-Trehalose. alpha,alpha'-Trehalose 6-phosphate + H2O <=> alpha,alpha-Trehalose + Orthophosphate (R02778, EC 3.1.3.12). Catalysed by trehalose 6-phosphate phosphatase: 129287759, 129294637, 129301921, 129303384, 129309509, 129312012, 129315721, 129320550, 129322963; trehalose 6-phosphate synthase/phosphatase: 129285530, 129297442, 129299505, 129304585, 129309610, 129309928, 129311245, 129311428, 129313181, 129313392, 129314854, 129315450, 129322201.
* Cellobiose <=> D-Glucose. Cellobiose + H2O <=> 2 D-Glucose (R00306, EC 3.2.1.21). Catalysed by beta-glucosidase: 129294614, 129300852, 129300968, 129311280, 129313402, 129313414, 129313565, 129314130, 129315415, 129315419, 129315968, 129322743, 129322912; beta-glucosidase: 129295198, 129297943, 129301765, 129304116, 129304117, 129304119, 129304358, 129304701, 129312377, 129313440, 129317356; beta-glucosidase: 129285005, 129285592, 129285593, 129285595, 129293640, 129300809, 129316156, 129320710.
* Cellulose <=> Cellodextrin. Cellulose + H2O <=> Cellulose + Cellodextrin (R11307, EC 3.2.1.4). Catalysed by endoglucanase: 129285322, 129285910, 129286515, 129286519, 129290960, 129293526, 129303235, 129304533, 129306565, 129310344, 129310785, 129314863, 129315878, 129316571, 129316572, 129316575, 129316830, 129317082, 129317087, 129317632, 129320500, 129322630, 129322884.
* Cellodextrin <=> Cellobiose. Cellodextrin + (n-2) H2O <=> (n-2) D-Glucose + Cellobiose (R02887, EC 3.2.1.21). Catalysed by beta-glucosidase: 129294614, 129300852, 129300968, 129311280, 129313402, 129313414, 129313565, 129314130, 129315415, 129315419, 129315968, 129322743, 129322912; beta-glucosidase: 129295198, 129297943, 129301765, 129304116, 129304117, 129304119, 129304358, 129304701, 129312377, 129313440, 129317356; beta-glucosidase: 129285005, 129285592, 129285593, 129285595, 129293640, 129300809, 129316156, 129320710.
* Cellodextrin <=> Cellobiose (R11308, EC 3.2.1.4). Catalysed by endoglucanase: 129285322, 129285910, 129286515, 129286519, 129290960, 129293526, 129303235, 129304533, 129306565, 129310344, 129310785, 129314863, 129315878, 129316571, 129316572, 129316575, 129316830, 129317082, 129317087, 129317632, 129320500, 129322630, 129322884.
* 1,3-beta-D-Glucan <=> D-Glucose. 1,3-beta-D-Glucan + H2O <=> D-Glucose + 1,3-beta-D-Glucan (R00308, EC 3.2.1.39). Catalysed by glucan endo-1,3-beta-glucosidase 1/2/3: 129286919, 129293647, 129303927, 129310963, 129322218; glucan endo-1,3-beta-glucosidase 4: 129310020; glucan endo-1,3-beta-glucosidase 5/6: 129294347, 129301722.
* beta-D-Glucoside <=> D-Glucose. beta-D-Glucoside + H2O <=> D-Glucose + ROH (R03527, EC 3.2.1.21). Catalysed by beta-glucosidase: 129294614, 129300852, 129300968, 129311280, 129313402, 129313414, 129313565, 129314130, 129315415, 129315419, 129315968, 129322743, 129322912; beta-glucosidase: 129295198, 129297943, 129301765, 129304116, 129304117, 129304119, 129304358, 129304701, 129312377, 129313440, 129317356; beta-glucosidase: 129285005, 129285592, 129285593, 129285595, 129293640, 129300809, 129316156, 129320710.
* UDP-glucuronate <=> UDP-apiose. UDP-glucuronate <=> UDP-apiose + CO2 (R01386). Catalysed by UDP-apiose/xylose synthase: 129313262, 129315787.
* D-Glucuronolactone <=> D-Glucarate. D-Glucuronolactone + NAD+ + 2 H2O <=> D-Glucarate + NADH + H+ (R02957, EC 1.2.1.3). Catalysed by aldehyde dehydrogenase (NAD+): 129294340, 129309293, 129309318, 129311591, 129314260, 129316108, 129319400, 129320753, 129322396; aldehyde dehydrogenase family 7 member A1: 129309109.
* (GlcNAc)3 (LFuc)1 (Man)3 (Asn)1 <=> (GlcNAc)3 (LFuc)2 (Man)3. GDP-L-fucose + G10770 <=> GDP + G05477 (R11318, EC 2.4.1.214). Catalysed by glycoprotein 3-alpha-L-fucosyltransferase: 129285184, 129293892, 129299700.
* (GlcNAc)4 (Man)3 (Asn)1 <=> (GlcNAc)4 (Man)3 (Xyl)1 (Asn)1. UDP-D-xylose + G00015 <=> UDP + G00179 (R06016, EC 2.4.2.38). Catalysed by glycoprotein 2-beta-D-xylosyltransferase: 129298862, 129303317.
* (GlcNAc)4 (Man)3 (Xyl)1 (Asn)1 <=> (GlcNAc)4 (LFuc)1 (Man)3 (Xyl)1 (Asn)1. GDP-L-fucose + G00179 <=> GDP + G13056 (R09318, EC 2.4.1.214). Catalysed by glycoprotein 3-alpha-L-fucosyltransferase: 129285184, 129293892, 129299700.
* Indole-3-acetaldehyde <=> Indole-3-acetate. Indole-3-acetaldehyde + NAD+ + H2O <=> Indole-3-acetate + NADH + H+ (R02678, EC 1.2.1.3). Catalysed by aldehyde dehydrogenase (NAD+): 129294340, 129309293, 129309318, 129311591, 129314260, 129316108, 129319400, 129320753, 129322396; aldehyde dehydrogenase family 7 member A1: 129309109.
* Indolepyruvate <=> Indole-3-acetate. Indolepyruvate + NADPH + H+ + Oxygen <=> Indole-3-acetate + NADP+ + H2O + CO2 (R10181, EC 1.14.13.168). Catalysed by indole-3-pyruvate monooxygenase: 129289530, 129292742, 129294100, 129294723, 129294743, 129298486, 129298489, 129298490, 129299012, 129301299, 129301814, 129305949, 129307215, 129308991, 129308992, 129310148, 129312572.
* (Indol-3-yl)acetamide <=> Indole-3-acetate. (Indol-3-yl)acetamide + H2O <=> Indole-3-acetate + Ammonia (R03096, EC 3.5.1.4). Catalysed by amidase: 129293054, 129293569, 129293826, 129304923, 129309237, 129316701.
* Indolylmethylthiohydroximate <=> Indolylmethyl-desulfoglucosinolate. Indolylmethylthiohydroximate + UDP-glucose <=> Indolylmethyl-desulfoglucosinolate + UDP (R08164, EC 2.4.1.195). Catalysed by N-hydroxythioamide S-beta-glucosyltransferase: 129308322.
* L-Tryptophan <=> Indolepyruvate. L-Tryptophan + Pyruvate <=> Indolepyruvate + L-Alanine (R10180, EC 2.6.1.99). Catalysed by L-tryptophan---pyruvate aminotransferase: 129290257, 129309710, 129321274, 129322406, 129323101.
* 3,4-Dihydroxy-L-phenylalanine <=> L-Tyrosine. Oxygen + 2 L-Tyrosine <=> 2 3,4-Dihydroxy-L-phenylalanine (R00031, EC 1.10.3.1). Catalysed by polyphenol oxidase: 129304967, 129305165.
* 3,4-Dihydroxy-L-phenylalanine <=> Dopaquinone. Oxygen + 2 3,4-Dihydroxy-L-phenylalanine <=> 2 Dopaquinone + 2 H2O (R00045, EC 1.10.3.1). Catalysed by polyphenol oxidase: 129304967, 129305165.
* 3-Hydroxyanthranilate <=> Cinnavalininate. 2 3-Hydroxyanthranilate + 4 Oxygen <=> Cinnavalininate + 2 Superoxide + 2 Hydrogen peroxide + 2 H+ (R02670, EC 1.11.1.6). Catalysed by catalase: 129286977, 129300030, 129318256.
* Nicotinate D-ribonucleotide <=> Nicotinate. Nicotinate D-ribonucleotide + Diphosphate + ADP + Orthophosphate <=> Nicotinate + 5-Phospho-alpha-D-ribose 1-diphosphate + ATP + H2O + H+ (R01724, EC 6.3.4.21). Catalysed by nicotinate phosphoribosyltransferase: 129298794, 129311295.
* Nicotinate <=> Nicotinamide. Nicotinamide + H2O <=> Nicotinate + Ammonia (R01268, EC 3.5.1.19). Catalysed by nicotinamidase: 129300172, 129305774, 129310354; nicotinamidase: 129284888, 129286657, 129286957.
* Nicotinate D-ribonucleotide <=> Deamino-NAD+. Deamino-NAD+ + H2O <=> AMP + Nicotinate D-ribonucleotide (R03004, EC 3.6.1.22, 3.6.1.9). Catalysed by ectonucleotide pyrophosphatase/phosphodiesterase family member 1/3: 129303719; NAD+ diphosphatase: 129299258, 129309691, 129320438.
* Nicotinate D-ribonucleotide <=> Nicotinate D-ribonucleoside. Nicotinate D-ribonucleotide + H2O <=> Nicotinate D-ribonucleoside + Orthophosphate (R03346, EC 3.1.3.5, 3.1.3.-). Catalysed by 5'/3'-nucleotidase: 129289595, 129290229, 129309077; pyrimidine and pyridine-specific 5'-nucleotidase: 129313743.
* Nicotinate D-ribonucleoside <=> Nicotinate. Nicotinate D-ribonucleoside + H2O <=> Nicotinate + D-Ribose (R10046, EC 3.2.2.3). Catalysed by uridine nucleosidase: 129303246, 129311908.
* NAD+ <=> NADP+. ATP + NAD+ <=> ADP + NADP+ (R00104, EC 2.7.1.23). Catalysed by NAD+ kinase: 129294392, 129303753, 129303847, 129315077, 129318159.
* NAD+ <=> Nicotinamide. NAD+ + Histone N6-acetyl-L-lysine + H2O <=> Nicotinamide + Histone-L-lysine + O-Acetyl-ADP-ribose + H+ (R10633, EC 2.3.1.286). Catalysed by NAD-dependent protein deacetylase/lipoamidase sirtuin 4: 129309180; NAD-dependent protein deacetylase sirtuin 6: 129301190, 129317934.
* NAD+ <=> Nicotinamide. NAD+ + Protein N6-acetyl-L-lysine + H2O <=> Nicotinamide + Protein lysine + O-Acetyl-ADP-ribose + H+ (R10634, EC 2.3.1.286). Catalysed by NAD-dependent protein deacetylase/lipoamidase sirtuin 4: 129309180; NAD-dependent protein deacetylase sirtuin 6: 129301190, 129317934.
* dGDP <=> dGTP. dGTP + Pyruvate <=> dGDP + Phosphoenolpyruvate (R01858, EC 2.7.1.40). Catalysed by pyruvate kinase: 129287905, 129292739, 129293566, 129296282, 129304420, 129307089, 129311426, 129313164, 129319185, 129320191, 129322961.
* dGDP <=> dGMP. ATP + dGMP <=> ADP + dGDP (R02090, EC 2.7.4.8). Catalysed by guanylate kinase: 129293287, 129307415, 129308493.
* dCDP <=> dCMP. ATP + dCMP <=> ADP + dCDP (R01665, EC 2.7.4.14). Catalysed by UMP-CMP kinase: 129290662, 129315014.
* dCDP <=> dCMP. dCDP + H2O <=> dCMP + Orthophosphate (R01667, EC 3.6.1.12). Catalysed by dCTP diphosphatase: 129288991, 129307687, 129321077.
* Links Enzyme N6-(lipoyl)lysine + 4-Methyl-2-oxopentanoate and [Dihydrolipoyllysine-residue (2-methylpropanoyl)transferase] S-(3-methylbutanoyl)dihydrolipoyllysine. 4-Methyl-2-oxopentanoate + Enzyme N6-(lipoyl)lysine <=> [Dihydrolipoyllysine-residue (2-methylpropanoyl)transferase] S-(3-methylbutanoyl)dihydrolipoyllysine + CO2 (R01702, EC 1.2.4.4). Catalysed by 2-oxoisovalerate dehydrogenase E1 component subunit alpha: 129303442, 129319469; 2-oxoisovalerate dehydrogenase E1 component subunit beta: 129308585.
* (22S)-22-Hydroxycampest-4-en-3-one <=> Campest-4-en-3-one. Campest-4-en-3-one + Oxygen + [Reduced NADPH---hemoprotein reductase] <=> (22S)-22-Hydroxycampest-4-en-3-one + [Oxidized NADPH---hemoprotein reductase] + H2O (R07452, EC 1.14.14.178). Catalysed by steroid 22S-hydroxylase: 129310431, 129321868; steroid 22S-hydroxylase: 129304416.
* 22alpha-Hydroxy-5alpha-campestan-3-one <=> 5alpha-Campestan-3-one. 5alpha-Campestan-3-one + Oxygen + [Reduced NADPH---hemoprotein reductase] <=> 22alpha-Hydroxy-5alpha-campestan-3-one + [Oxidized NADPH---hemoprotein reductase] + H2O (R07453, EC 1.14.14.178). Catalysed by steroid 22S-hydroxylase: 129310431, 129321868; steroid 22S-hydroxylase: 129304416.
* 5alpha-Campestan-3-one <=> Campest-4-en-3-one. Campest-4-en-3-one + NADPH + H+ <=> 5alpha-Campestan-3-one + NADP+ (R07429, EC 1.3.1.22). Catalysed by steroid 5-alpha-reductase: 129288848.
* 6-Deoxoteasterone <=> 6-Deoxocathasterone. 6-Deoxocathasterone + Oxygen <=> 6-Deoxoteasterone + H2O (R07448, EC 1.14.-.-). Catalysed by 3-epi-6-deoxocathasterone 23-monooxygenase: 129301173, 129311548; 3-epi-6-deoxocathasterone 23-monooxygenase: 129287880, 129291660, 129300600.
* 3-Dehydro-6-deoxoteasterone <=> 6-Deoxoteasterone. 6-Deoxoteasterone + [Reduced NADPH---hemoprotein reductase] + Oxygen <=> 3-Dehydro-6-deoxoteasterone + [Oxidized NADPH---hemoprotein reductase] + 2 H2O (R12965, EC 1.14.19.79). Catalysed by 3beta,22alpha-dihydroxysteroid 3-dehydrogenase: 129294677, 129299421, 129301969.
* 1,4-beta-D-Mannan <=> D-Mannose. 1,4-beta-D-Mannan + (n-1) H2O <=> n D-Mannose (R01332, EC 3.2.1.78). Catalysed by mannan endo-1,4-beta-mannosidase: 129285724, 129288454, 129295862, 129296031, 129304683, 129313579, 129315534, 129316511, 129316518, 129318941, 129322793.
* GDP-mannose <=> GDP-L-gulose (R07672, EC 5.1.3.18). Catalysed by GDP-D-mannose 3', 5'-epimerase: 129284651, 129307171.
* GDP-L-gulose <=> GDP-L-galactose (R07673, EC 5.1.3.-). Catalysed by GDP-D-mannose 3', 5'-epimerase: 129284651, 129307171.
* Ascorbate <=> Dehydroascorbate. Oxygen + 2 Ascorbate <=> 2 Dehydroascorbate + 2 H2O (R00068, EC 1.10.3.3). Catalysed by L-ascorbate oxidase: 129303456, 129306242, 129306243, 129307404, 129318582, 129319196.
* Ascorbate <=> Monodehydroascorbate. NAD+ + 2 Ascorbate <=> NADH + 2 Monodehydroascorbate + H+ (R00095, EC 1.6.5.4). Catalysed by monodehydroascorbate reductase (NADH): 129302660, 129322020.
* Ascorbate <=> Dehydroascorbate. Ascorbate + Hydrogen peroxide <=> Dehydroascorbate + 2 H2O (R00644, EC 1.11.1.11). Catalysed by L-ascorbate peroxidase: 129284514, 129285750, 129294157, 129297888, 129303315, 129315810, 129317285, 129321941.
* Ascorbate <=> Dehydroascorbate. Dehydroascorbate + 2 Glutathione <=> Glutathione disulfide + Ascorbate (R01108, EC 1.8.5.1). Catalysed by glutathione dehydrogenase/transferase: 129293686, 129297926.
* Ascorbate <=> Monodehydroascorbate. 2 Ascorbate + Hydrogen peroxide <=> 2 Monodehydroascorbate + 2 H2O (R09540, EC 1.11.1.11). Catalysed by L-ascorbate peroxidase: 129284514, 129285750, 129294157, 129297888, 129303315, 129315810, 129317285, 129321941.
* Formate <=> CO2. Formate + NAD+ <=> H+ + CO2 + NADH (R00519, EC 1.17.1.9). Catalysed by formate dehydrogenase: 129303195.
* Oxalate <=> Oxalyl-CoA. ATP + Oxalate + CoA <=> AMP + Diphosphate + Oxalyl-CoA (R01558, EC 6.2.1.8). Catalysed by oxalate---CoA ligase: 129293080.
* 4-Guanidinobutanamide <=> 4-Guanidinobutanoate. 4-Guanidinobutanamide + H2O <=> 4-Guanidinobutanoate + Ammonia (R03180, EC 3.5.1.4). Catalysed by amidase: 129293054, 129293569, 129293826, 129304923, 129309237, 129316701.
* Indole <=> L-Tryptophan. L-Serine + Indole <=> L-Tryptophan + H2O (R00674, EC 4.2.1.20). Catalysed by tryptophan synthase alpha chain: 129296603, 129304312; tryptophan synthase beta chain: 129293683, 129301235, 129317048, 129317942; tryptophan synthase beta chain: 129292842.
* Pyridoxal phosphate <=> Pyridoxamine phosphate. Pyridoxamine phosphate + H2O + Oxygen <=> Pyridoxal phosphate + Ammonia + Hydrogen peroxide (R00277, EC 1.4.3.5). Catalysed by pyridoxamine 5'-phosphate oxidase: 129288516.
* Pyridoxamine phosphate <=> Pyridoxamine. ATP + Pyridoxamine <=> ADP + Pyridoxamine phosphate (R02493, EC 2.7.1.35). Catalysed by pyridoxine kinase: 129303127.
* Pyridoxamine phosphate <=> Pyridoxamine. Pyridoxamine + Orthophosphate <=> Pyridoxamine phosphate + H2O (R02494, EC 3.1.3.74). Catalysed by pyridoxal phosphate phosphatase PHOSPHO2: 129287892, 129291445, 129310338.
* D-Gluconic acid <=> 6-Phospho-D-gluconate. ATP + D-Gluconic acid <=> ADP + 6-Phospho-D-gluconate (R01737, EC 2.7.1.12). Catalysed by gluconokinase: 129321311.
* O-Phospho-L-serine <=> L-Cysteine. O-Phospho-L-serine + Hydrogen sulfide <=> L-Cysteine + Orthophosphate (R07274, EC 2.5.1.47). Catalysed by cysteine synthase: 129297437, 129297439, 129301660, 129307434, 129308090, 129308092, 129309442, 129313210, 129316096, 129319304.
* N-Formyl-4-amino-5-aminomethyl-2-methylpyrimidine <=> 4-Amino-5-aminomethyl-2-methylpyrimidine. N-Formyl-4-amino-5-aminomethyl-2-methylpyrimidine + H2O <=> 4-Amino-5-aminomethyl-2-methylpyrimidine + Formate (R11313, EC 3.5.1.-). Catalysed by formylaminopyrimidine deformylase / aminopyrimidine aminohydrolase: 129298869, 129308213.
* 4-Amino-5-aminomethyl-2-methylpyrimidine <=> 4-Amino-5-hydroxymethyl-2-methylpyrimidine. 4-Amino-5-aminomethyl-2-methylpyrimidine + H2O <=> 4-Amino-5-hydroxymethyl-2-methylpyrimidine + Ammonia (R09993, EC 3.5.99.-). Catalysed by formylaminopyrimidine deformylase / aminopyrimidine aminohydrolase: 129298869, 129308213; thiamine phosphate phosphatase / amino-HMP aminohydrolase: 129294554.
* Androstenedione <=> 5alpha-Androstane-3,17-dione. 5alpha-Androstane-3,17-dione + NADP+ <=> Androstenedione + NADPH + H+ (R10242, EC 1.3.1.22). Catalysed by 3-oxo-5-alpha-steroid 4-dehydrogenase 3 / polyprenol reductase: 129307230.
* Estrone <=> Estradiol-17beta. Estradiol-17beta + NAD+ <=> Estrone + NADH + H+ (R02352, EC 1.1.1.62). Catalysed by 17beta-estradiol 17-dehydrogenase / very-long-chain 3-oxoacyl-CoA reductase: 129292043, 129292492, 129296233, 129308002, 129309127, 129309128, 129309587.
* Estriol <=> 16alpha-Hydroxyestrone. Estriol + NAD+ <=> 16alpha-Hydroxyestrone + NADH + H+ (R04681, EC 1.1.1.62). Catalysed by 17beta-estradiol 17-dehydrogenase / very-long-chain 3-oxoacyl-CoA reductase: 129292043, 129292492, 129296233, 129308002, 129309127, 129309128, 129309587.
* Estriol <=> 16alpha-Hydroxyestrone. Estriol + NADP+ <=> 16alpha-Hydroxyestrone + NADPH + H+ (R04682, EC 1.1.1.62). Catalysed by 17beta-estradiol 17-dehydrogenase / very-long-chain 3-oxoacyl-CoA reductase: 129292043, 129292492, 129296233, 129308002, 129309127, 129309128, 129309587.
* Estrone <=> Estradiol-17beta. Estradiol-17beta + NADP+ <=> Estrone + NADPH + H+ (R02353, EC 1.1.1.62). Catalysed by 17beta-estradiol 17-dehydrogenase / very-long-chain 3-oxoacyl-CoA reductase: 129292043, 129292492, 129296233, 129308002, 129309127, 129309128, 129309587.
* Thymidine <=> dTMP. ATP + Thymidine <=> ADP + dTMP (R01567, EC 2.7.1.21). Catalysed by thymidine kinase: 129285171, 129299593.
* dTMP <=> dTDP. dTDP + H2O <=> dTMP + Orthophosphate (R02092, EC 3.6.1.5). Catalysed by apyrase: 129303955, 129311743; apyrase: 129300638, 129300639, 129305695, 129305697, 129305698, 129309924.
* dTDP <=> dTTP. dTTP + H2O <=> dTDP + Orthophosphate (R02095, EC 3.6.1.5). Catalysed by apyrase: 129303955, 129311743; apyrase: 129300638, 129300639, 129305695, 129305697, 129305698, 129309924.
* dTTP <=> dTMP. dTTP + H2O <=> dTMP + Diphosphate (R11323, EC 3.6.1.9). Catalysed by ectonucleotide pyrophosphatase/phosphodiesterase family member 1/3: 129303719.
* Thymidine <=> dTMP. dTMP + H2O <=> Thymidine + Orthophosphate (R01569, EC 3.1.3.5, 3.1.3.89). Catalysed by 5'/3'-nucleotidase: 129289595, 129290229, 129309077; 5'-deoxynucleotidase: 129310028, 129321384.
* 8-Amino-7-oxononanoate <=> 7,8-Diaminononanoate. Spermidine + 8-Amino-7-oxononanoate <=> N-(3-Aminopropyl)-4-aminobutanal + 7,8-Diaminononanoate (R13517, EC 2.6.1.127). Catalysed by bifunctional dethiobiotin synthetase / spermidine---8-amino-7-oxononanoate transaminase: 129319698.
* 7,8-Diaminononanoate <=> 8-Amino-7-(carboxyamino)nonanoate. 7,8-Diaminononanoate + CO2 <=> 8-Amino-7-(carboxyamino)nonanoate (R12933, EC 6.3.3.3). Catalysed by bifunctional dethiobiotin synthetase / spermidine---8-amino-7-oxononanoate transaminase: 129319698.
* Biotin <=> Biotinyl-5'-AMP. ATP + Biotin <=> Diphosphate + Biotinyl-5'-AMP (R01074, EC 6.3.4.10, 6.3.4.11, 6.3.4.15, 6.3.4.9). Catalysed by biotin---protein ligase: 129294455.
* Biotinyl-5'-AMP <=> Holo-[carboxylase]. Biotinyl-5'-AMP + Apo-[carboxylase] <=> AMP + Holo-[carboxylase] (R05145, EC 6.3.4.10, 6.3.4.11, 6.3.4.15, 6.3.4.9). Catalysed by biotin---protein ligase: 129294455.
* Allantoate <=> (S)-Ureidoglycine. Allantoate + H2O <=> (S)-Ureidoglycine + Ammonia + CO2 (R02423, EC 3.5.3.9). Catalysed by allantoate deiminase: 129285762.
* (S)-Ureidoglycine <=> (S)-Ureidoglycolate. (S)-Ureidoglycine + H2O <=> (S)-Ureidoglycolate + Ammonia (R05554, EC 3.5.3.26). Catalysed by (S)-ureidoglycine aminohydrolase: 129321346.
* (S)-Ureidoglycolate <=> Ammonia + Glyoxylate. (S)-Ureidoglycolate + H2O <=> Glyoxylate + 2 Ammonia + CO2 (R00469, EC 3.5.1.116). Catalysed by ureidoglycolate amidohydrolase: 129308753.
* Urea <=> HCO3-. Urea + 2 H2O <=> HCO3- + 2 Ammonia (R13420, EC 3.5.1.5). Catalysed by urease: 129308451.
* HCO3- <=> CO2. HCO3- + H+ <=> CO2 + H2O (R10092, EC 4.2.1.1). Catalysed by carbonic anhydrase: 129286028, 129295164, 129296580, 129297462, 129302447, 129303281, 129306228, 129307382, 129308629, 129309980, 129311898, 129322560, 129322727; carbonic anhydrase: 129292912, 129295623, 129296067, 129297698, 129300129, 129303078, 129303272, 129306909, 129307168, 129312622, 129314959, 129315083, 129317985.
* ADP-glucose <=> D-Glucose 1-phosphate. ADP-glucose + H2O <=> AMP + D-Glucose 1-phosphate (R00951, EC 3.6.1.21). Catalysed by ADP-sugar diphosphatase: 129322296.
* Starch <=> Dextrin. Starch <=> Dextrin + Maltose (R02112, EC 3.2.1.1, 3.2.1.2). Catalysed by alpha-amylase: 129299747, 129302129, 129303598, 129303645, 129311166, 129311362, 129321720; beta-amylase: 129289426, 129299536, 129309936, 129310482, 129311638, 129313488, 129322153, 129323047.
* Maltodextrin <=> Maltose. Maltodextrin + H2O <=> Maltose (R11262, EC 3.2.1.1, 3.2.1.2). Catalysed by alpha-amylase: 129299747, 129302129, 129303598, 129303645, 129311166, 129311362, 129321720; beta-amylase: 129289426, 129299536, 129309936, 129310482, 129311638, 129313488, 129322153, 129323047.
* Maltose <=> D-Glucose. Maltose + H2O <=> 2 D-Glucose (R00028, EC 3.2.1.20). Catalysed by alpha-glucosidase: 129306362, 129307295.
* Maltose <=> D-Glucose. Amylose + n D-Glucose <=> n Maltose (R05196, EC 2.4.1.25). Catalysed by 4-alpha-glucanotransferase: 129304852, 129320089.
* 6-Pyruvoyltetrahydropterin <=> 6-Lactoyl-5,6,7,8-tetrahydropterin. 6-Lactoyl-5,6,7,8-tetrahydropterin + NADP+ <=> 6-Pyruvoyltetrahydropterin + NADPH + H+ (R04285, EC 1.1.1.184). Catalysed by carbonyl reductase 1: 129298028, 129300169, 129307859, 129314876, 129320457.
* 7,8-Dihydrobiopterin <=> Sepiapterin. 7,8-Dihydrobiopterin + NADP+ <=> Sepiapterin + NADPH + H+ (R02975, EC 1.1.1.184). Catalysed by carbonyl reductase 1: 129298028, 129300169, 129307859, 129314876, 129320457.
* 4a-Hydroxytetrahydrobiopterin <=> Dihydrobiopterin. 4a-Hydroxytetrahydrobiopterin <=> Dihydrobiopterin + H2O (R04734, EC 4.2.1.96). Catalysed by 4a-hydroxytetrahydrobiopterin dehydratase: 129296123, 129306010, 129306618.
* Naringenin <=> Naringenin 7-O-beta-D-glucoside. Naringenin 7-O-beta-D-glucoside + H2O <=> Naringenin + beta-D-Glucose (R13081, EC 3.2.1.21). Catalysed by beta-glucosidase: 129295198, 129297943, 129301765, 129304116, 129304117, 129304119, 129304358, 129304701, 129312377, 129313440, 129317356; beta-glucosidase: 129285005, 129285592, 129285593, 129285595, 129293640, 129300809, 129316156, 129320710.
* Apigenin <=> Luteolin. Apigenin + [Reduced NADPH---hemoprotein reductase] + Oxygen <=> Luteolin + [Oxidized NADPH---hemoprotein reductase] + H2O (R06537, EC 1.14.14.82). Catalysed by flavonoid 3'-monooxygenase: 129308142, 129308176, 129309718, 129309724, 129320287.
* Apigenin <=> Naringenin. Naringenin + [Reduced NADPH---hemoprotein reductase] + Oxygen <=> Apigenin + [Oxidized NADPH---hemoprotein reductase] + 2 H2O (R12278, EC 1.14.19.76). Catalysed by flavone synthase II: 129295228, 129313542.
* Tyramine <=> 4-Hydroxyphenylacetaldehyde. Tyramine + H2O + Oxygen <=> 4-Hydroxyphenylacetaldehyde + Ammonia + Hydrogen peroxide (R02382, EC 1.4.3.21). Catalysed by primary-amine oxidase: 129300147, 129307478, 129308054, 129308208, 129320618, 129322342.
* Very-long-chain acyl-CoA <=> Very-long-chain trans-2,3-dehydroacyl-CoA. Very-long-chain acyl-CoA + NADP+ <=> Very-long-chain trans-2,3-dehydroacyl-CoA + NADPH + H+ (R10828, EC 1.3.1.93). Catalysed by very-long-chain enoyl-CoA reductase: 129299081.
* 1,3-Diaminopropane <=> 3-Aminopropanal. 1,3-Diaminopropane + Oxygen + H2O <=> 3-Aminopropanal + Ammonia + Hydrogen peroxide (R03139, EC 1.4.3.21). Catalysed by primary-amine oxidase: 129300147, 129307478, 129308054, 129308208, 129320618, 129322342.
* (S)-4-Hydroxymandelonitrile <=> Dhurrin. Dhurrin + H2O <=> (S)-4-Hydroxymandelonitrile + beta-D-Glucose (R10035, EC 3.2.1.21). Catalysed by beta-glucosidase: 129294614, 129300852, 129300968, 129311280, 129313402, 129313414, 129313565, 129314130, 129315415, 129315419, 129315968, 129322743, 129322912; beta-glucosidase: 129295198, 129297943, 129301765, 129304116, 129304117, 129304119, 129304358, 129304701, 129312377, 129313440, 129317356; beta-glucosidase: 129285005, 129285592, 129285593, 129285595, 129293640, 129300809, 129316156, 129320710.
* Sphinganine <=> Sphinganine 1-phosphate. ATP + Sphinganine <=> ADP + Sphinganine 1-phosphate (R02976, EC 2.7.1.91). Catalysed by sphingosine kinase: 129285811, 129306090.
* Sphinganine 1-phosphate <=> Ethanolamine phosphate. Sphinganine 1-phosphate <=> Ethanolamine phosphate + Hexadecanal (R02464, EC 4.1.2.27). Catalysed by sphinganine-1-phosphate aldolase: 129319349.
* Sphinganine <=> Dihydroceramide. Dihydroceramide + H2O <=> Fatty acid + Sphinganine (R06518, EC 3.5.1.23). Catalysed by dihydroceramidase: 129285103; neutral ceramidase: 129318180, 129318698.
* Dihydroceramide <=> Phytoceramide. Dihydroceramide + 2 Ferrocytochrome b5 + Oxygen + 2 H+ <=> Phytoceramide + 2 Ferricytochrome b5 + H2O (R06526, EC 1.14.18.5). Catalysed by sphinganine C4-monooxygenase: 129295574, 129298273, 129311367.
* Sphinganine <=> Phytosphingosine. Sphinganine + 2 Ferrocytochrome b5 + Oxygen + 2 H+ <=> Phytosphingosine + 2 Ferricytochrome b5 + H2O (R06525, EC 1.14.18.5). Catalysed by sphinganine C4-monooxygenase: 129295574, 129298273, 129311367.
* Phytosphingosine <=> Phytoceramide. Phytoceramide + H2O <=> Fatty acid + Phytosphingosine (R06528, EC 3.5.1.23). Catalysed by neutral ceramidase: 129318180, 129318698.
* N-Acylsphingosine <=> Ceramide 1-phosphate. ATP + N-Acylsphingosine <=> ADP + Ceramide 1-phosphate (R01495, EC 2.7.1.138). Catalysed by ceramide kinase: 129297978, 129315100.
* N-Acylsphingosine <=> Sphingosine. Acyl-CoA + Sphingosine <=> CoA + N-Acylsphingosine (R01496, EC 2.3.1.291, 2.3.1.297). Catalysed by very-long-chain ceramide synthase: 129311554; ceramide synthase: 129292152.
* N-Acylsphingosine <=> Glucosylceramide. Glucosylceramide + H2O <=> D-Glucose + N-Acylsphingosine (R01498, EC 3.2.1.45). Catalysed by non-lysosomal glucosylceramidase: 129306351, 129306418, 129307648.
* S-(Hydroxymethyl)glutathione <=> S-Formylglutathione. S-(Hydroxymethyl)glutathione + NAD+ <=> S-Formylglutathione + NADH + H+ (R06983, EC 1.1.1.284). Catalysed by S-(hydroxymethyl)glutathione dehydrogenase / alcohol dehydrogenase: 129297670, 129298253, 129301966, 129302166, 129306145, 129313337, 129313532, 129313764, 129314338, 129317905, 129318701.
* S-Formylglutathione <=> Formate. S-Formylglutathione + H2O <=> Formate + Glutathione (R00527, EC 3.1.2.12). Catalysed by S-formylglutathione hydrolase: 129304495.
* (GlcNAc)2 (Man)5 (Asn)1 <=> (GlcNAc)3 (Man)5 (Asn)1. UDP-N-acetyl-D-glucosamine + G00012 <=> UDP + G00013 (R05983, EC 2.4.1.101). Catalysed by alpha-1,3-mannosyl-glycoprotein beta-1,2-N-acetylglucosaminyltransferase: 129285844.
* D-Galacturonate <=> 1-Phospho-alpha-D-galacturonate. ATP + D-Galacturonate <=> ADP + 1-Phospho-alpha-D-galacturonate (R01980, EC 2.7.1.44). Catalysed by galacturonokinase: 129292913.
* Molybdoenzyme molybdenum cofactor <=> Thio-molybdenum cofactor. Molybdoenzyme molybdenum cofactor + L-Cysteine + Reduced acceptor + H+ <=> Thio-molybdenum cofactor + L-Alanine + H2O + Acceptor (R11583, EC 2.8.1.9). Catalysed by molybdenum cofactor sulfurtransferase: 129315179.
* Dopamine <=> 3,4-Dihydroxyphenylacetaldehyde. Dopamine + H2O + Oxygen <=> 3,4-Dihydroxyphenylacetaldehyde + Ammonia + Hydrogen peroxide (R04300, EC 1.4.3.21). Catalysed by primary-amine oxidase: 129300147, 129307478, 129308054, 129308208, 129320618, 129322342.
* gamma-L-Glutamyl-L-cysteine <=> 5-Oxoproline + L-Cysteine (R02743, EC 4.3.2.9). Catalysed by gamma-glutamylcyclotransferase, plant: 129294298, 129294613, 129299142, 129303074.
* 5-Oxoproline <=> L-Glutamate. ATP + 5-Oxoproline + 2 H2O <=> ADP + Orthophosphate + L-Glutamate (R00251, EC 3.5.2.9). Catalysed by 5-oxoprolinase (ATP-hydrolysing): 129306785, 129308588.
